One subsystem of Path2Models BMID000000141920, a genome-scale metabolic model of Salmonella typhimurium (strain 14028s / SGSC 2262): 4 reactions and 3 genes.
The model assigns no subsystems; reactions are grouped by the KEGG pathway of their KEGG reaction, so a group may be only a fragment of its pathway. Arrows are two-way because the pipeline did not curate directions.

reaction | equation | compartment | EC | gene rule | PMID
3-methylcrotonyl-CoA:acetyl-CoA C-acyltransferase | CoA + 5-methyl-3-oxo-4-hexenoyl-CoA <-> acetyl-CoA(4-) + 3-methylbut-2-enoyl-CoA | intracellular | 2.3.1.16 | STM14_2938 | -
7-methyl-3-oxo-6-octenoyl-CoA:acetyl-CoA C-acyltransferase | CoA + 7-methyl-3-oxooct-6-enoyl-CoA OK <-> acetyl-CoA(4-) + 5-methylhex-4-enoyl-CoA | intracellular | 2.3.1.-, 2.3.1.16 | STM14_2938 | -
3-hydroxy-5-methylhex-4-enoyl-CoA:NAD+ oxidoreductase | H(+) + NADH(2-) + 5-methyl-3-oxo-4-hexenoyl-CoA <-> 3-hydroxy-5-methylhex-4-enoyl-CoA + NAD(+) | intracellular | 1.1.1.35 | STM14_2937 or STM14_4789 | -
3-hydroxy-5-methylhex-4-enoyl-CoA hydro-lyase | H2O + (2E)-5-methylhexa-2,4-dienoyl-CoA <-> 3-hydroxy-5-methylhex-4-enoyl-CoA | intracellular | 4.2.1.-, 4.2.1.17 | STM14_2937 or STM14_4789 | -

Genes: STM14_2938, STM14_2937, STM14_4789

Subsystem: Geraniol degradation